626932.0 (lanl/friendlyNets): Fatty Acid Degradation
Organism: Alistipes indistinctus
8 reactions and 1 gene.
The model file names no subsystems; reactions are grouped by the subsystem or pathway that their identifiers have in BiGG, VMH, KEGG or MetaCyc, so a group may be only a fragment of its pathway.

1. Octanoyl-CoA:oxygen 2-oxidoreductase, EC 1.3.3.6, 1.3.99.-, 1.3.99.13
   FAD + Octanoyl-CoA + H+ ⇌ FADH2 + (2E)-Octenoyl-CoA  (cytosol)
   Genes: BCG54224.1

2. Lauroyl-CoA:(acceptor) 2,3-oxidoreductase, EC 1.3.3.6, 1.3.99.-, 1.3.99.13
   Lauroyl-CoA + FAD + H+ ⇌ (2E)-Dodecenoyl-CoA + FADH2  (cytosol)
   Genes: BCG54224.1

3. Decanoyl-CoA:(acceptor) 2,3-oxidoreductase, EC 1.3.3.6, 1.3.99.-, 1.3.99.13
   Decanoyl-CoA + FAD + H+ ⇌ (2E)-Decenoyl-CoA + FADH2  (cytosol)
   Genes: BCG54224.1

4. Glutaryl-CoA:(acceptor) 2,3-oxidoreductase (decarboxylating), EC 1.3.99.7
   Glutaryl-CoA + FAD + H+ → Crotonyl-CoA + CO2 + FADH2  (cytosol)
   Genes: BCG54224.1

5. Butanoyl-CoA:oxygen 2-oxidoreductase, EC 1.3.3.6, 1.3.8.1, 1.3.99.-
   Crotonyl-CoA + FADH2 → Butyryl-CoA + FAD + H+  (cytosol)
   Genes: BCG54224.1

6. Tetradecanoyl-CoA:(acceptor) 2,3-oxidoreductase, EC 1.3.3.6, 1.3.99.-, 1.3.99.13
   FAD + H+ + Myristoyl-CoA ⇌ (2E)-Tetradecenoyl-CoA + FADH2  (cytosol)
   Genes: BCG54224.1

7. Palmitoyl-CoA:oxygen 2-oxidoreductase, EC 1.3.3.6, 1.3.8.9, 1.3.99.-
   FAD + H+ + Palmitoyl-CoA ⇌ (2E)-Hexadecenoyl-CoA + FADH2  (cytosol)
   Genes: BCG54224.1

8. Hexanoyl-CoA:(acceptor) 2,3-oxidoreductase, EC 1.3.3.6, 1.3.8.1, 1.3.99.-
   Hexanoyl-CoA + FAD + H+ ⇌ (2E)-Hexenoyl-CoA + FADH2  (cytosol)
   Genes: BCG54224.1